One subsystem of SRR9219923.asm1 (Gibbons-Lab/2021_microbiome_course_data), a genome-scale metabolic model of an organism or community that the file does not name: 19 reactions and 20 genes.
The model file names no subsystems; reactions are grouped by the subsystem or pathway that their identifiers have in BiGG, VMH, KEGG or MetaCyc, so a group may be only a fragment of its pathway.

- N-Acetyl-D-glucosamine + ATP => N-Acetyl-D-glucosamine 6-phosphate + ADP + H+ in the cytosol. N-acetylglucosamine kinase (EC 2.7.1.59), encoded by k141_54_10. Rhea 17417, 17418; KEGG R01201; MetaNetX MNXR95249.
- D-Alanyl-D-alanine + H2O => 2 D-Alanine in the cytosol. D-alanine-D-alanine dipeptidase (EC 3.4.13.22), encoded by k141_336_35 or k141_375_110. Rhea 20661, 20662; KEGG R07651; MetaNetX MNXR95675.
- L-alanine-L-glutamate + H2O => L-Alanine + L-Glutamate in the cytosol. L-alanyl-gamma-L-glutamate peptidase (EC 3.4.13.18), encoded by k141_77_9. Rhea 29335, 29336; MetaNetX MNXR101011.
- H2O + Two disacharide linked murein units, pentapeptide crosslinked tetrapeptide (A2pm->D-ala) (middle of chain) => Two linked disacharide pentapeptide and tetrapeptide murein units (uncrosslinked, middle of chain) in the periplasm. Murein D,D-endopeptidase (murein5px4p) (periplasm), encoded by k141_119_25 or k141_16_1 or k141_198_52 or k141_329_22. MetaNetX MNXR101436.
- H2O + Three disacharide linked murein units (tetrapeptide crosslinked tetrapeptide (A2pm->D-ala) & tetrapeptide corsslinked tetrapeptide (A2pm->D-ala)) (middle of chain) => Three disacharide linked murein units (tetrapeptide crosslinked tetrapeptide (A2pm->D-ala), one uncrosslinked tetrapaptide) (middle of chain) in the periplasm. Murein D,D-endopeptidase (murein4px4px4p) (periplasm), encoded by k141_119_25 or k141_16_1 or k141_198_52 or k141_329_22. MetaNetX MNXR143211.
- Three disacharide linked murein units (tetrapeptide crosslinked tetrapeptide (A2pm->D-ala), one uncrosslinked tetrapaptide) (middle of chain) => N-Acetyl-D-glucosamine(anhydrous)N-Acetylmuramyl-tetrapeptide + Two disacharide linked murein units, tetrapeptide corsslinked tetrapeptide (A2pm->D-ala) (middle of chain) in the periplasm. Murein lytic transglycosylase (murein4px4p4p) (periplasm), no gene assigned. MetaNetX MNXR143248.
- N-Acetyl-D-glucosamine(anhydrous)N-Acetylmuramyl-tetrapeptide + H2O => L-alanine-D-glutamate-meso-2,6-diaminoheptanedioate-D-alanine + N-Acetyl-D-glucosamine(anhydrous)N-Acetylmuramic acid in the periplasm. N-Acetyl-D-glucosamine(anhydrous)N-Acetylmuramyl-tetrapeptide amidase (periplasm), encoded by k141_295_53. MetaNetX MNXR95546.
- L-alanine-D-glutamate-meso-2,6-diaminoheptanedioate-D-alanine + H2O => L-alanine-D-glutamate-meso-2,6-diaminoheptanedioate + D-Alanine in the periplasm. Tetrapeptide L,D-carboxypeptidase (periplasm), encoded by k141_119_25. MetaNetX MNXR95049.
- L-alanine-D-glutamate-meso-2,6-diaminoheptanedioate [periplasm] + ATP [cytosol] + H2O [cytosol] => L-alanine-D-glutamate-meso-2,6-diaminoheptanedioate [cytosol] + ADP [cytosol] + H+ [cytosol] + Phosphate [cytosol]. Tripeptide (LalaDgluMdap) transport via ABC system (periplasm), encoded by k141_57_14 or (k141_294_26 and k141_57_14) or (k141_349_16 and k141_349_17 and k141_349_18 and k141_375_134) or (k141_349_14 and k141_349_15 and k141_349_16 and k141_349_17 and k141_349_18) or (k141_349_14 and k141_349_16 and k141_349_17 and k141_349_18 and k141_375_134). MetaNetX MNXR94970.
- L-alanine-D-glutamate-meso-2,6-diaminoheptanedioate + ATP + UDP-N-acetylmuramate => ADP + H+ + Phosphate + UDP-N-acetylmuramoyl-L-alanyl-D-gamma-glutamyl-meso-2,6-diaminopimelate in the cytosol. UDP-N-acetylmuramate:L-alanyl-gamma-D-glutamyl-meso-diaminopimelate ligase, encoded by k141_121_106. MetaNetX MNXR143440.
- L-alanine-D-glutamate-meso-2,6-diaminoheptanedioate-D-alanine [periplasm] + ATP [cytosol] + H2O [cytosol] => L-alanine-D-glutamate-meso-2,6-diaminoheptanedioate-D-alanine [cytosol] + ADP [cytosol] + H+ [cytosol] + Phosphate [cytosol]. Tetrapeptide (LalaDgluMdapDala) transport via ABC system (periplasm), encoded by k141_57_14 or (k141_294_26 and k141_57_14) or (k141_349_15 and k141_349_16 and k141_349_17 and k141_349_18) or (k141_349_16 and k141_349_17 and k141_349_18 and k141_375_134) or (k141_294_23 and k141_349_15 and k141_349_16 and k141_349_17 and k141_349_18). MetaNetX MNXR95050.
- L-alanine-D-glutamate-meso-2,6-diaminoheptanedioate-D-alanine + ATP + UDP-N-acetylmuramate => ADP + H+ + Phosphate + UDP-N-acetylmuramoyl-L-alanyl-D-gamma-glutamyl-meso-2,6-diaminopimelate-D-alanine in the cytosol. UDP-N-acetylmuramate:L-alanyl-gamma-D-glutamyl-meso-diaminopimelate-D-alanine ligase, encoded by k141_121_106. MetaNetX MNXR143441.
- H2O + UDP-N-acetylmuramoyl-L-alanyl-D-gamma-glutamyl-meso-2,6-diaminopimelate-D-alanine => D-Alanine + UDP-N-acetylmuramoyl-L-alanyl-D-gamma-glutamyl-meso-2,6-diaminopimelate in the cytosol. UDP-N-acetylmuramoyl-L-alanyl-D-gamma-glutamyl-meso-2,6-diaminopimelate-D-alanine L,D-carboxypeptidase, no gene assigned. MetaNetX MNXR105116.
- N-Acetyl-D-glucosamine(anhydrous)N-Acetylmuramyl-tetrapeptide + H2O => D-Alanine + N-Acetyl-D-glucosamine(anhydrous)N-Acetylmuramyl-tripeptide in the periplasm. N-Acetyl-D-glucosamine(anhydrous)N-Acetylmuramyl-tetrapeptide L,D-carboxypeptidase (periplasmic), encoded by k141_119_25. MetaNetX MNXR95547.
- N-Acetyl-D-glucosamine(anhydrous)N-Acetylmuramyl-tripeptide + H2O => L-alanine-D-glutamate-meso-2,6-diaminoheptanedioate + N-Acetyl-D-glucosamine(anhydrous)N-Acetylmuramic acid in the periplasm. N-Acetyl-D-glucosamine(anhydrous)N-Acetylmuramyl-tripeptide amidase (periplasm), encoded by k141_295_53. MetaNetX MNXR95543.
- H2O + Two disacharide linked murein units, tetrapeptide corsslinked tetrapeptide (A2pm->D-ala) (middle of chain) => Two linked disacharide tetrapeptide murein units (uncrosslinked, middle of chain) in the periplasm. Murein D,D-endopeptidase (murein4px4p) (periplasm), encoded by k141_119_25 or k141_16_1 or k141_198_52 or k141_329_22. MetaNetX MNXR143210.
- Two linked disacharide tetrapeptide murein units (uncrosslinked, middle of chain) => 2 N-Acetyl-D-glucosamine(anhydrous)N-Acetylmuramyl-tetrapeptide in the periplasm. Murein lytic transglycosylase (murein4p4p) (periplasm), no gene assigned. MetaNetX MNXR143245.
- H2O + Two disacharide linked murein units, pentapeptide corsslinked tripeptide (A2pm->A2pm) (middle of chain) => Two linked disacharide pentapeptide and tripeptide murein units (uncrosslinked, middle of chain) in the periplasm. Murein L,D-endopeptidase (murein5px3p) (periplasm), encoded by k141_52_32. MetaNetX MNXR143243.
- Two linked disacharide tetrapeptide and tripeptide murein units (uncrosslinked, middle of chain) => N-Acetyl-D-glucosamine(anhydrous)N-Acetylmuramyl-tripeptide + N-Acetyl-D-glucosamine(anhydrous)N-Acetylmuramyl-tetrapeptide in the periplasm. Murein lytic transglycosylase (murein4p3p) (periplasm), no gene assigned. MetaNetX MNXR143246.

Genes: k141_57_14, k141_294_26, k141_349_16, k141_349_17, k141_349_18, k141_375_134, k141_349_14, k141_349_15, k141_119_25, k141_294_23, k141_54_10, k141_295_53, k141_336_35, k141_375_110, k141_77_9, k141_16_1, k141_198_52, k141_329_22, k141_52_32, k141_121_106

Subsystem: Murein Recycling